A KEGG organism pathway
Organism: Labrenzia sp. CP4 (Prokaryotes > Bacteria > Alphaproteobacteria > Labrenzia)
Genes are placed on KEGG's reference pathway by orthology. The organism may not use every step.
Only part of this genome's gene assignments is listed here.

Reaction sequence 1:
1) L-Aspartate => Iminoaspartate. L-Aspartate + Oxygen <=> Iminoaspartate + Hydrogen peroxide (R00481, EC 1.4.3.16). Catalysed by L-aspartate oxidase: ACP90_22555. Alternatively: L-Aspartate + NAD+ <=> Iminoaspartate + NADH + H+ (R07410, EC 1.4.1.21). Catalysed by aspartate dehydrogenase: ACP90_08605. Alternatively: L-Aspartate + NADP+ <=> Iminoaspartate + NADPH + H+ (R07407, EC 1.4.1.21). Catalysed by aspartate dehydrogenase: ACP90_08605.
2) Iminoaspartate => Quinolinate. Quinolinate + 2 H2O + Orthophosphate <=> Iminoaspartate + Glycerone phosphate (R04292, EC 2.5.1.72). Catalysed by quinolinate synthase: ACP90_22560.
3) Quinolinate => Nicotinate D-ribonucleotide. Nicotinate D-ribonucleotide + Diphosphate + CO2 <=> Quinolinate + 5-Phospho-alpha-D-ribose 1-diphosphate (R03348, EC 2.4.2.19). Catalysed by nicotinate-nucleotide pyrophosphorylase (carboxylating): ACP90_22550.
4) Nicotinate D-ribonucleotide <=> Deamino-NAD+. ATP + Nicotinate D-ribonucleotide <=> Diphosphate + Deamino-NAD+ (R03005, EC 2.7.7.1, 2.7.7.18). Catalysed by nicotinate-nucleotide adenylyltransferase: ACP90_21150; bifunctional NMN adenylyltransferase/nudix hydrolase: ACP90_17675.
5) Deamino-NAD+ => NAD+. ATP + Deamino-NAD+ + Ammonia <=> AMP + Diphosphate + NAD+ (R00189, EC 6.3.1.5). Catalysed by NAD+ synthase: ACP90_17530.

Further reactions:
  Maleic acid <=> Fumarate (R01087, EC 5.2.1.1). Catalysed by maleate isomerase: ACP90_02915.
  Succinate semialdehyde => Succinate. Succinate semialdehyde + NAD+ + H2O <=> Succinate + NADH + H+ (R00713, EC 1.2.1.16). Catalysed by succinate-semialdehyde dehydrogenase / glutarate-semialdehyde dehydrogenase: gabD (ACP90_04010), ACP90_08595, gabD (ACP90_16205), ACP90_21290.
  Succinate semialdehyde => Succinate. Succinate semialdehyde + NADP+ + H2O <=> Succinate + NADPH + H+ (R00714, EC 1.2.1.16, 1.2.1.79). Catalysed by succinate-semialdehyde dehydrogenase / glutarate-semialdehyde dehydrogenase: gabD, ACP90_08595, ACP90_21290.
  Nicotinate D-ribonucleotide => Nicotinate D-ribonucleoside. Nicotinate D-ribonucleotide + H2O <=> Nicotinate D-ribonucleoside + Orthophosphate (R03346, EC 3.1.3.5). Catalysed by 5'/3'-nucleotidase: ACP90_15125; 5'-nucleotidase / UDP-sugar diphosphatase: ACP90_20300.
  Nicotinate D-ribonucleoside <=> Nicotinate. Nicotinate D-ribonucleoside + Orthophosphate <=> Nicotinate + alpha-D-Ribose 1-phosphate + H+ (R02295, EC 2.4.2.1). Catalysed by purine-nucleoside phosphorylase: ACP90_24465.
  Deamino-NAD+ => Nicotinate D-ribonucleotide. Deamino-NAD+ + H2O <=> AMP + Nicotinate D-ribonucleotide (R03004, EC 3.6.1.22, 3.6.1.9). Catalysed by NAD+ diphosphatase: ACP90_25810; nucleoside triphosphate diphosphatase: ACP90_14470.
  NAD+ => Nicotinamide D-ribonucleotide. NAD+ + H2O <=> AMP + Nicotinamide D-ribonucleotide (R00103, EC 3.6.1.22, 3.6.1.9). Catalysed by NAD+ diphosphatase: ACP90_25810; nucleoside triphosphate diphosphatase: ACP90_14470.
  Nicotinamide D-ribonucleotide <=> NAD+. ATP + Nicotinamide D-ribonucleotide <=> Diphosphate + NAD+ (R00137, EC 2.7.7.1, 2.7.7.18). Catalysed by nicotinate-nucleotide adenylyltransferase: ACP90_21150; bifunctional NMN adenylyltransferase/nudix hydrolase: ACP90_17675.
  NAD+ => NADP+. ATP + NAD+ <=> ADP + NADP+ (R00104, EC 2.7.1.23). Catalysed by NAD+ kinase: ACP90_12350.
  NAD+ <=> NADP+. NADPH + NAD+ <=> NADP+ + NADH (R00112, EC 1.6.1.1). Catalysed by NAD(P) transhydrogenase: ACP90_16655.
  NAD+ => Nicotinamide. NAD+ + Histone N6-acetyl-L-lysine + H2O <=> Nicotinamide + Histone-L-lysine + O-Acetyl-ADP-ribose + H+ (R10633, EC 2.3.1.286). Catalysed by NAD-dependent protein deacetylase/lipoamidase: ACP90_15700.
  NAD+ => Nicotinamide. NAD+ + Protein N6-acetyl-L-lysine + H2O <=> Nicotinamide + Protein lysine + O-Acetyl-ADP-ribose + H+ (R10634, EC 2.3.1.286). Catalysed by NAD-dependent protein deacetylase/lipoamidase: ACP90_15700.
  NAD+ <=> NADP+. NADPH + NAD+ + H+ <=> NADP+ + NADH + H+ (R13176, EC 7.1.1.1). Catalysed by proton-translocating NAD(P)+ transhydrogenase subunit alpha: ACP90_18435; proton-translocating NAD(P)+ transhydrogenase subunit beta: pntB (ACP90_18440).
  Nicotinamide D-ribonucleotide <=> Nicotinamide. Nicotinamide D-ribonucleotide + Diphosphate <=> Nicotinamide + 5-Phospho-alpha-D-ribose 1-diphosphate (R01271, EC 2.4.2.12). Catalysed by nicotinamide phosphoribosyltransferase: ACP90_17670.
  Nicotinamide D-ribonucleotide => Nicotinate D-ribonucleotide. Nicotinamide D-ribonucleotide + H2O <=> Nicotinate D-ribonucleotide + Ammonia (R02322, EC 3.5.1.42). Catalysed by nicotinamide-nucleotide amidase: ACP90_14415.
  Nicotinamide D-ribonucleotide => Nicotinamide-beta-riboside. Nicotinamide D-ribonucleotide + H2O <=> Nicotinamide-beta-riboside + Orthophosphate (R02323, EC 3.1.3.5). Catalysed by 5'/3'-nucleotidase: ACP90_15125; 5'-nucleotidase / UDP-sugar diphosphatase: ACP90_20300.
  Nicotinamide-beta-riboside <=> Nicotinamide. Nicotinamide-beta-riboside + Orthophosphate <=> Nicotinamide + alpha-D-Ribose 1-phosphate (R02294, EC 2.4.2.1). Catalysed by purine-nucleoside phosphorylase: ACP90_24465.

This pathway is Nicotinate and nicotinamide metabolism - Labrenzia sp. CP4.
KEGG pathway lap00760
Class: Metabolism > Metabolism of cofactors and vitamins

Modules complete in this genome:
  NAD biosynthesis, aspartate => quinolinate => NAD (M00115)
